iVcul (maureencarey/paradigm): Methylglyoxal Metabolism
Organism: an organism or community that the file does not name
3 reactions.
The model file names no subsystems; reactions are grouped by the subsystem or pathway that their identifiers have in BiGG, VMH, KEGG or MetaCyc, so a group may be only a fragment of its pathway.

1. L-Lactaldehyde:NADP+ 1-oxidoreductase, EC 1.2.1.49, 1.1.1.283
   H+ + Methylglyoxal + Nicotinamide adenine dinucleotide phosphate - reduced => L-Lactaldehyde + Nicotinamide adenine dinucleotide phosphate  (cytoplasm)
   Rhea 21749, 21750; KEGG R02260; MetaNetX MNXR101010

2. Hydroxyacylglutathione hydrolase, EC 3.1.2.6
   H2O + (R)-S-Lactoylglutathione => Reduced glutathione + H+ + D-Lactate  (cytoplasm)
   Rhea 25247, 25248; KEGG R01736; MetaNetX MNXR100353

3. Aldose reductase (methylglyoxal), EC 1.1.1.-
   H+ + Methylglyoxal + Nicotinamide adenine dinucleotide phosphate - reduced => Acetol cytosol + Nicotinamide adenine dinucleotide phosphate  (cytoplasm)
   Rhea 27986, 27989; KEGG R02528; MetaNetX MNXR95788